Cardiolipin Biosynthesis CL(i-13:0/i-20:0/i-16:0/i-12:0) (SMP0059691, PW060633)

Organism: Homo sapiens
Category: Disease

Description:
Cardiolipin (CL) is an important component of the inner mitochondrial membrane where it constitutes about 20% of the total lipid composition. It is essential for the optimal function of numerous enzymes that are involved in mitochondrial energy metabolism. (Wikipedia) Cardiolipin biosynthesis occurs mainly in the mitochondria, but there also exists an alternative synthesis route for CDP-diacylglycerol that takes place in the endoplasmic reticulum. This second route may supplement this pathway. All membrane-localized enzymes are coloured dark green in the image. First, dihydroxyacetone phosphate (or glycerone phosphate) from glycolysis is used by the cytosolic enzyme glycerol-3-phosphate dehydrogenase [NAD(+)] to synthesize sn-glycerol 3-phosphate. Second, the mitochondrial outer membrane enzyme glycerol-3-phosphate acyltransferase esterifies an acyl-group to the sn-1 position of sn-glycerol 3-phosphate to form 1-acyl-sn-glycerol 3-phosphate (lysophosphatidic acid or LPA). Third, the enzyme 1-acyl-sn-glycerol-3-phosphate acyltransferase converts LPA into phosphatidic acid (PA or 1,2-diacyl-sn-glycerol 3-phosphate) by esterifying an acyl-group to the sn-2 position of the glycerol backbone. PA is then transferred to the inner mitochondrial membrane to continue cardiolipin synthesis. Fourth, magnesium-dependent phosphatidate cytidylyltransferase catalyzes the conversion of PA into CDP-diacylglycerol. Fifth, CDP-diacylglycerol--glycerol-3-phosphate 3-phosphatidyltransferase synthesizes phosphatidylglycerophosphate (PGP). Sixth, phosphatidylglycerophosphatase and protein-tyrosine phosphatase dephosphorylates PGP to form phosphatidylglycerol (PG). Last, cardiolipin synthase catalyzes the synthesis of cardiolipin by transferring a phosphatidyl group from a second CDP-diacylglycerol to PG. It requires a divalent metal cation cofactor. Newly synthesized cardiolipins undergo remodeling, a process carried out by the enzyme tafazzin. A mutated tafazzin gene disrupts this post-synthetic remodeling and causes Barth syndrome (BTHS), an X-linked human disease (PMID: 16973164). BTHS patients seem to lack acyl specificity and consequently, many potential cardiolipin species can exist (PMID: 16226238).

Steps:
1. NADH + Dihydroxyacetone phosphate + Hydrogen Ion => NAD + Glycerol 3-phosphate; catalyst: Glycerol-3-phosphate dehydrogenase [NAD(+)], cytoplasmic (GPD1)
2. Isotridecanoyl-CoA + Glycerol 3-phosphate => Coenzyme A + LPA(i-13:0/0:0); catalyst: Glycerol-3-phosphate acyltransferase 1, mitochondrial (GPAM)
3. LPA(i-13:0/0:0) + Isoeicosanoyl-CoA => Coenzyme A + PA(i-13:0/i-20:0); catalyst: 1-acyl-sn-glycerol-3-phosphate acyltransferase epsilon (AGPAT5)
4. Cytidine triphosphate + PA(i-13:0/i-20:0) => CDP-DG(i-13:0/i-20:0) + Pyrophosphate; catalyst: Phosphatidate cytidylyltransferase 2 (CDS2); EC 2.7.7.41
5. CDP-DG(i-13:0/i-20:0) + Glycerol 3-phosphate => Cytidine monophosphate + PGP(i-13:0/i-20:0); catalyst: CDP-diacylglycerol--glycerol-3-phosphate 3-phosphatidyltransferase, mitochondrial (PGS1); EC 2.7.8.5
6. Water + PGP(i-13:0/i-20:0) => PG(i-13:0/i-20:0) + Phosphate; catalyst: Phosphatidylglycerophosphatase and protein-tyrosine phosphatase 1 (PTPMT1)
7. CDP-DG(i-16:0/i-12:0) + PG(i-13:0/i-20:0) => Cytidine monophosphate + CL(i-13:0/i-20:0/i-16:0/i-12:0); catalyst: Cardiolipin synthase (CRLS1)

Linked pathways:
Glycolysis via Dihydroxyacetone phosphate

Proteins:
Phosphatidate cytidylyltransferase 2 (CDS2, O95674); Cardiolipin synthase (CRLS1, Q9UJA2); CDP-diacylglycerol--glycerol-3-phosphate 3-phosphatidyltransferase, mitochondrial (PGS1, Q32NB8); Glycerol-3-phosphate acyltransferase 1, mitochondrial (GPAM, Q9HCL2); Glycerol-3-phosphate dehydrogenase [NAD(+)], cytoplasmic (GPD1, P21695); Phosphatidylglycerophosphatase and protein-tyrosine phosphatase 1 (PTPMT1, Q8WUK0); 1-acyl-sn-glycerol-3-phosphate acyltransferase epsilon (AGPAT5, Q9NUQ2)

Metabolites:
CDP-DG(i-13:0/i-20:0); CDP-DG(i-16:0/i-12:0); CL(i-13:0/i-20:0/i-16:0/i-12:0); Coenzyme A; Cytidine monophosphate; Cytidine triphosphate; Dihydroxyacetone phosphate; Glycerol 3-phosphate; Hydrogen Ion; Isoeicosanoyl-CoA; Isotridecanoyl-CoA; LPA(i-13:0/0:0); NAD; NADH; PA(i-13:0/i-20:0); PG(i-13:0/i-20:0); PGP(i-13:0/i-20:0); Phosphate; Pyrophosphate; Water

References:
PMID 16678169, PMID 21173190, PMID 22409430, PMID 18238778, PMID 16460752, PMID 24549054, PMID 7772607, PMID 14702039, PMID 17974005